One subsystem of 326523.5 (emmamglass/ProbioticsAndWomensHealth), a genome-scale metabolic model of Neisseria zoodegmatis: 8 reactions and 6 genes.
The model file names no subsystems; reactions are grouped by the subsystem or pathway that their identifiers have in BiGG, VMH, KEGG or MetaCyc, so a group may be only a fragment of its pathway.
The model names genes by KEGG entries, such as nzo:SAMEA4504057_0448. These are probably homologs, not this organism's own genes.

reaction | equation | compartment | EC | gene rule | PMID
Catechol:oxygen 2,3-oxidoreductase(decyclizing) | Catechol + O2 -> 2-Hydroxymuconic semialdehyde + H+ | cytosol | 1.13.11.2 | nzo:SAMEA4504057_0448 | -
2-Hydroxymuconate semialdehyde:NAD+ 6-oxidoreductase | 2-Hydroxymuconic semialdehyde + H2O + NAD <-> 2-Hydroxymuconate + NADH + 2 H+ | cytosol | 1.2.1.32, 1.2.1.85 | nzo:SAMEA4504057_0449 | -
4-oxalocrotonate tautomerase | 2-Hydroxymuconate <-> 4-Oxalocrotonate | cytosol | 5.3.2.-, 5.3.2.6 | nzo:SAMEA4504057_0446 | -
4-Oxalocrotonate carboxy-lyase | 4-Oxalocrotonate + H+ -> Oxopent-4-enoate + CO2 | cytosol | 4.1.1.77 | nzo:SAMEA4504057_0445 | -
2,3-dihydroxybenzenesulfonate 2,3-dioxygenase | 3-Sulfocatechol + H2O + O2 -> 2 H+ + Sulfite + 2-Hydroxymuconate | cytosol | 1.13.11.2 | nzo:SAMEA4504057_0448 | -
4-Hydroxy-4-Methyl-2-Oxoglutarate Pyruvate-Lyase (Pyruvate-Forming) | Parapyruvate <-> 2 Pyruvate | cytosol | 4.1.3.17 | cbw:RR42_s1183 | -
4-Carboxy-4-Hydroxy-2-Oxoadipate Oxaloacetate-Lyase (Pyruvate-Forming) | 4-Carboxy-4-hydroxy-2-oxoadipate <-> Pyruvate + Oxaloacetate | cytosol | 4.1.3.17 | cbw:RR42_s1183 | -
4-Carboxymuconolactone carboxy-lyase | 4-Carboxymuconolactone + H+ -> 3-oxoadipate-enol-lactone + CO2 | cytosol | 4.1.1.44 | ial:IALB_2812 | -

Genes: nzo:SAMEA4504057_0449, nzo:SAMEA4504057_0445, nzo:SAMEA4504057_0448, cbw:RR42_s1183, ial:IALB_2812, nzo:SAMEA4504057_0446

Subsystem: Benzoate degradation